Pathway: Metabolic pathways - Dietzia sp. JS16-p6b (part 1 of 7)
KEGG pathway diz01100
Organism: Dietzia sp. JS16-p6b (Prokaryotes > Bacteria > Actinomycetota > Dietzia)
The steps and any description are KEGG's general ones. This genome's genes are matched to them by orthology.
Class: Pathway map

[Fatty acid biosynthesis, elongation (module M00083, complete in this genome)]
Step 1: Acetyl-[acyl-carrier protein] + Malonyl-[acyl-carrier protein] <=> Acetoacetyl-[acp]. Acetyl-[acyl-carrier protein] + Malonyl-[acyl-carrier protein] <=> Acetoacetyl-[acp] + CO2 + Acyl-carrier protein (R04355, EC 2.3.1.-). Catalysed by fatty acid synthase, bacteria type: CT688_05105.
Step 2: Acetoacetyl-[acp] <=> (3R)-3-Hydroxybutanoyl-[acyl-carrier protein]. (3R)-3-Hydroxybutanoyl-[acyl-carrier protein] + NADP+ <=> Acetoacetyl-[acp] + NADPH + H+ (R04533, EC 1.1.1.100, 2.3.1.-). Catalysed by 3-oxoacyl-[acyl-carrier protein] reductase: CT688_03255, CT688_10210, CT688_10385, CT688_14575; fatty acid synthase, bacteria type: CT688_05105.
Step 3: (3R)-3-Hydroxybutanoyl-[acyl-carrier protein] <=> But-2-enoyl-[acyl-carrier protein]. (3R)-3-Hydroxybutanoyl-[acyl-carrier protein] <=> But-2-enoyl-[acyl-carrier protein] + H2O (R04428, EC 2.3.1.-). Catalysed by fatty acid synthase, bacteria type: CT688_05105.
Step 4: But-2-enoyl-[acyl-carrier protein] <=> Butyryl-[acp]. Butyryl-[acp] + NAD+ <=> But-2-enoyl-[acyl-carrier protein] + NADH + H+ (R04429, EC 2.3.1.-). Catalysed by fatty acid synthase, bacteria type: CT688_05105. Alternatively: Butyryl-[acp] + NADP+ <=> But-2-enoyl-[acyl-carrier protein] + NADPH + H+ (R04430, EC 1.3.1.104). Catalysed by enoyl-[acyl-carrier protein] reductase III: CT688_13190.
Step 5: Butyryl-[acp] + Malonyl-[acyl-carrier protein] <=> 3-Oxohexanoyl-[acp]. Butyryl-[acp] + Malonyl-[acyl-carrier protein] <=> 3-Oxohexanoyl-[acp] + CO2 + Acyl-carrier protein (R04952, EC 2.3.1.-). Catalysed by fatty acid synthase, bacteria type: CT688_05105.
Step 6: 3-Oxohexanoyl-[acp] <=> (3R)-3-Hydroxyhexanoyl-[acyl-carrier protein]. (3R)-3-Hydroxyhexanoyl-[acyl-carrier protein] + NADP+ <=> 3-Oxohexanoyl-[acp] + NADPH + H+ (R04953, EC 1.1.1.100, 2.3.1.-). Catalysed by 3-oxoacyl-[acyl-carrier protein] reductase: CT688_03255, CT688_10210, CT688_10385, CT688_14575; fatty acid synthase, bacteria type: CT688_05105.
Step 7: (3R)-3-Hydroxyhexanoyl-[acyl-carrier protein] <=> trans-Hex-2-enoyl-[acp]. (3R)-3-Hydroxyhexanoyl-[acyl-carrier protein] <=> trans-Hex-2-enoyl-[acp] + H2O (R04954, EC 2.3.1.-). Catalysed by fatty acid synthase, bacteria type: CT688_05105.
Step 8: trans-Hex-2-enoyl-[acp] <=> Hexanoyl-[acp]. Hexanoyl-[acp] + NAD+ <=> trans-Hex-2-enoyl-[acp] + NADH + H+ (R04955, EC 2.3.1.-). Catalysed by fatty acid synthase, bacteria type: CT688_05105. Alternatively: Hexanoyl-[acp] + NADP+ <=> trans-Hex-2-enoyl-[acp] + NADPH + H+ (R04956, EC 1.3.1.104). Catalysed by enoyl-[acyl-carrier protein] reductase III: CT688_13190.
Step 9: Hexanoyl-[acp] + Malonyl-[acyl-carrier protein] <=> 3-Oxooctanoyl-[acp]. Hexanoyl-[acp] + Malonyl-[acyl-carrier protein] <=> 3-Oxooctanoyl-[acp] + CO2 + Acyl-carrier protein (R04957, EC 2.3.1.-). Catalysed by fatty acid synthase, bacteria type: CT688_05105.
Step 10: 3-Oxooctanoyl-[acp] <=> (3R)-3-Hydroxyoctanoyl-[acyl-carrier protein]. (3R)-3-Hydroxyoctanoyl-[acyl-carrier protein] + NADP+ <=> 3-Oxooctanoyl-[acp] + NADPH + H+ (R04536, EC 1.1.1.100, 2.3.1.-). Catalysed by 3-oxoacyl-[acyl-carrier protein] reductase: CT688_03255, CT688_10210, CT688_10385, CT688_14575; fatty acid synthase, bacteria type: CT688_05105.
Step 11: (3R)-3-Hydroxyoctanoyl-[acyl-carrier protein] <=> trans-Oct-2-enoyl-[acp]. (3R)-3-Hydroxyoctanoyl-[acyl-carrier protein] <=> trans-Oct-2-enoyl-[acp] + H2O (R04537, EC 2.3.1.-). Catalysed by fatty acid synthase, bacteria type: CT688_05105.
Step 12: trans-Oct-2-enoyl-[acp] <=> Octanoyl-[acp]. Octanoyl-[acp] + NAD+ <=> trans-Oct-2-enoyl-[acp] + NADH + H+ (R04958, EC 2.3.1.-). Catalysed by fatty acid synthase, bacteria type: CT688_05105. Alternatively: Octanoyl-[acp] + NADP+ <=> trans-Oct-2-enoyl-[acp] + NADPH + H+ (R04959, EC 1.3.1.104). Catalysed by enoyl-[acyl-carrier protein] reductase III: CT688_13190.
Step 13: Octanoyl-[acp] + Malonyl-[acyl-carrier protein] <=> 3-Oxodecanoyl-[acp]. Octanoyl-[acp] + Malonyl-[acyl-carrier protein] <=> 3-Oxodecanoyl-[acp] + CO2 + Acyl-carrier protein (R04960, EC 2.3.1.-). Catalysed by fatty acid synthase, bacteria type: CT688_05105.
Step 14: 3-Oxodecanoyl-[acp] <=> (3R)-3-Hydroxydecanoyl-[acyl-carrier protein]. (3R)-3-Hydroxydecanoyl-[acyl-carrier protein] + NADP+ <=> 3-Oxodecanoyl-[acp] + NADPH (R04534, EC 1.1.1.100, 2.3.1.-). Catalysed by 3-oxoacyl-[acyl-carrier protein] reductase: CT688_03255, CT688_10210, CT688_10385, CT688_14575; fatty acid synthase, bacteria type: CT688_05105.
Step 15: (3R)-3-Hydroxydecanoyl-[acyl-carrier protein] <=> trans-Dec-2-enoyl-[acp]. (3R)-3-Hydroxydecanoyl-[acyl-carrier protein] <=> trans-Dec-2-enoyl-[acp] + H2O (R04535, EC 2.3.1.-). Catalysed by fatty acid synthase, bacteria type: CT688_05105.
Step 16: trans-Dec-2-enoyl-[acp] <=> Decanoyl-[acp]. Decanoyl-[acp] + NAD+ <=> trans-Dec-2-enoyl-[acp] + NADH + H+ (R04961, EC 2.3.1.-). Catalysed by fatty acid synthase, bacteria type: CT688_05105. Alternatively: Decanoyl-[acp] + NADP+ <=> trans-Dec-2-enoyl-[acp] + NADPH + H+ (R04962, EC 1.3.1.104). Catalysed by enoyl-[acyl-carrier protein] reductase III: CT688_13190.
Step 17: Decanoyl-[acp] + Malonyl-[acyl-carrier protein] <=> 3-Oxododecanoyl-[acp]. Decanoyl-[acp] + Malonyl-[acyl-carrier protein] <=> 3-Oxododecanoyl-[acp] + CO2 + Acyl-carrier protein (R04963, EC 2.3.1.-). Catalysed by fatty acid synthase, bacteria type: CT688_05105.
Step 18: 3-Oxododecanoyl-[acp] <=> (3R)-3-Hydroxydodecanoyl-[acyl-carrier protein]. (3R)-3-Hydroxydodecanoyl-[acyl-carrier protein] + NADP+ <=> 3-Oxododecanoyl-[acp] + NADPH + H+ (R04964, EC 1.1.1.100, 2.3.1.-). Catalysed by 3-oxoacyl-[acyl-carrier protein] reductase: CT688_03255, CT688_10210, CT688_10385, CT688_14575; fatty acid synthase, bacteria type: CT688_05105.
Step 19: (3R)-3-Hydroxydodecanoyl-[acyl-carrier protein] <=> trans-Dodec-2-enoyl-[acp]. (3R)-3-Hydroxydodecanoyl-[acyl-carrier protein] <=> trans-Dodec-2-enoyl-[acp] + H2O (R04965, EC 2.3.1.-). Catalysed by fatty acid synthase, bacteria type: CT688_05105.
Step 20: trans-Dodec-2-enoyl-[acp] <=> Dodecanoyl-[acyl-carrier protein]. Dodecanoyl-[acyl-carrier protein] + NAD+ <=> trans-Dodec-2-enoyl-[acp] + NADH + H+ (R04724, EC 2.3.1.-). Catalysed by fatty acid synthase, bacteria type: CT688_05105. Alternatively: Dodecanoyl-[acyl-carrier protein] + NADP+ <=> trans-Dodec-2-enoyl-[acp] + NADPH + H+ (R04725, EC 1.3.1.104). Catalysed by enoyl-[acyl-carrier protein] reductase III: CT688_13190.
Step 21: Dodecanoyl-[acyl-carrier protein] + Malonyl-[acyl-carrier protein] <=> 3-Oxotetradecanoyl-[acp]. Dodecanoyl-[acyl-carrier protein] + Malonyl-[acyl-carrier protein] <=> 3-Oxotetradecanoyl-[acp] + CO2 + Acyl-carrier protein (R04726, EC 2.3.1.-). Catalysed by fatty acid synthase, bacteria type: CT688_05105.
Step 22: 3-Oxotetradecanoyl-[acp] <=> (3R)-3-Hydroxytetradecanoyl-[acyl-carrier protein]. (3R)-3-Hydroxytetradecanoyl-[acyl-carrier protein] + NADP+ <=> 3-Oxotetradecanoyl-[acp] + NADPH + H+ (R04566, EC 1.1.1.100, 2.3.1.-). Catalysed by 3-oxoacyl-[acyl-carrier protein] reductase: CT688_03255, CT688_10210, CT688_10385, CT688_14575; fatty acid synthase, bacteria type: CT688_05105.
Step 23: (3R)-3-Hydroxytetradecanoyl-[acyl-carrier protein] <=> trans-Tetradec-2-enoyl-[acp]. (3R)-3-Hydroxytetradecanoyl-[acyl-carrier protein] <=> trans-Tetradec-2-enoyl-[acp] + H2O (R04568, EC 2.3.1.-). Catalysed by fatty acid synthase, bacteria type: CT688_05105.
Step 24: trans-Tetradec-2-enoyl-[acp] <=> Tetradecanoyl-[acp]. Tetradecanoyl-[acp] + NAD+ <=> trans-Tetradec-2-enoyl-[acp] + NADH + H+ (R04966, EC 2.3.1.-). Catalysed by fatty acid synthase, bacteria type: CT688_05105. Alternatively: Tetradecanoyl-[acp] + NADP+ <=> trans-Tetradec-2-enoyl-[acp] + NADPH + H+ (R04967, EC 1.3.1.104). Catalysed by enoyl-[acyl-carrier protein] reductase III: CT688_13190.
Step 25: Tetradecanoyl-[acp] + Malonyl-[acyl-carrier protein] <=> 3-Oxohexadecanoyl-[acp]. Tetradecanoyl-[acp] + Malonyl-[acyl-carrier protein] <=> 3-Oxohexadecanoyl-[acp] + CO2 + Acyl-carrier protein (R04968, EC 2.3.1.-). Catalysed by fatty acid synthase, bacteria type: CT688_05105.
Step 26: 3-Oxohexadecanoyl-[acp] <=> (3R)-3-Hydroxypalmitoyl-[acyl-carrier protein]. (3R)-3-Hydroxypalmitoyl-[acyl-carrier protein] + NADP+ <=> 3-Oxohexadecanoyl-[acp] + NADPH + H+ (R04543, EC 1.1.1.100, 2.3.1.-). Catalysed by 3-oxoacyl-[acyl-carrier protein] reductase: CT688_03255, CT688_10210, CT688_10385, CT688_14575; fatty acid synthase, bacteria type: CT688_05105.
Step 27: (3R)-3-Hydroxypalmitoyl-[acyl-carrier protein] <=> trans-Hexadec-2-enoyl-[acp]. (3R)-3-Hydroxypalmitoyl-[acyl-carrier protein] <=> trans-Hexadec-2-enoyl-[acp] + H2O (R04544, EC 2.3.1.-). Catalysed by fatty acid synthase, bacteria type: CT688_05105.
Step 28: trans-Hexadec-2-enoyl-[acp] <=> Hexadecanoyl-[acp]. Hexadecanoyl-[acp] + NAD+ <=> trans-Hexadec-2-enoyl-[acp] + NADH + H+ (R04969, EC 2.3.1.-). Catalysed by fatty acid synthase, bacteria type: CT688_05105. Alternatively: Hexadecanoyl-[acp] + NADP+ <=> trans-Hexadec-2-enoyl-[acp] + NADPH + H+ (R04970, EC 1.3.1.104). Catalysed by enoyl-[acyl-carrier protein] reductase III: CT688_13190.

[beta-Oxidation (module M00087, complete in this genome)]
Step 1: Palmitoyl-CoA <=> trans-Hexadec-2-enoyl-CoA. Palmitoyl-CoA + FAD <=> trans-Hexadec-2-enoyl-CoA + FADH2 (R01279, EC 1.3.3.6, 1.3.8.7, 1.3.8.8). Catalysed by acyl-CoA oxidase: CT688_02415; acyl-CoA dehydrogenase: CT688_02615, CT688_04840, CT688_10240, CT688_10320, CT688_11965, CT688_15090, CT688_15210; long-chain-acyl-CoA dehydrogenase: CT688_04815, CT688_06275.
Step 2: trans-Hexadec-2-enoyl-CoA <=> (S)-3-Hydroxyhexadecanoyl-CoA. (S)-3-Hydroxyhexadecanoyl-CoA <=> trans-Hexadec-2-enoyl-CoA + H2O (R04738, EC 4.2.1.17). Catalysed by enoyl-CoA hydratase: CT688_03790; 3-hydroxyacyl-CoA dehydrogenase / enoyl-CoA hydratase / 3-hydroxybutyryl-CoA epimerase: CT688_03845, CT688_16800.
Step 3: (S)-3-Hydroxyhexadecanoyl-CoA <=> 3-Oxopalmitoyl-CoA. (S)-3-Hydroxyhexadecanoyl-CoA + NAD+ <=> 3-Oxopalmitoyl-CoA + NADH + H+ (R04737, EC 1.1.1.35). Catalysed by 3-hydroxyacyl-CoA dehydrogenase / enoyl-CoA hydratase / 3-hydroxybutyryl-CoA epimerase: CT688_03845, CT688_16800.
Step 4: 3-Oxopalmitoyl-CoA <=> Tetradecanoyl-CoA + Acetyl-CoA. Tetradecanoyl-CoA + Acetyl-CoA <=> CoA + 3-Oxopalmitoyl-CoA (R03991, EC 2.3.1.16). Catalysed by acetyl-CoA acyltransferase: CT688_03270, CT688_03325, CT688_10235.
Step 5: Tetradecanoyl-CoA <=> trans-Tetradec-2-enoyl-CoA. Tetradecanoyl-CoA + FAD <=> trans-Tetradec-2-enoyl-CoA + FADH2 (R03990, EC 1.3.3.6, 1.3.8.7, 1.3.8.8). Catalysed by acyl-CoA oxidase: CT688_02415; acyl-CoA dehydrogenase: CT688_02615, CT688_04840, CT688_10240, CT688_10320, CT688_11965, CT688_15090, CT688_15210; long-chain-acyl-CoA dehydrogenase: CT688_04815, CT688_06275.
Step 6: trans-Tetradec-2-enoyl-CoA <=> (S)-3-Hydroxytetradecanoyl-CoA. (S)-3-Hydroxytetradecanoyl-CoA <=> trans-Tetradec-2-enoyl-CoA + H2O (R04740, EC 4.2.1.17). Catalysed by enoyl-CoA hydratase: CT688_03790; 3-hydroxyacyl-CoA dehydrogenase / enoyl-CoA hydratase / 3-hydroxybutyryl-CoA epimerase: CT688_03845, CT688_16800.
Step 7: (S)-3-Hydroxytetradecanoyl-CoA <=> 3-Oxotetradecanoyl-CoA. (S)-3-Hydroxytetradecanoyl-CoA + NAD+ <=> 3-Oxotetradecanoyl-CoA + NADH (R04739, EC 1.1.1.35). Catalysed by 3-hydroxyacyl-CoA dehydrogenase / enoyl-CoA hydratase / 3-hydroxybutyryl-CoA epimerase: CT688_03845, CT688_16800.
Step 8: 3-Oxotetradecanoyl-CoA <=> Lauroyl-CoA + Acetyl-CoA. Lauroyl-CoA + Acetyl-CoA <=> CoA + 3-Oxotetradecanoyl-CoA (R03858, EC 2.3.1.16). Catalysed by acetyl-CoA acyltransferase: CT688_03270, CT688_03325, CT688_10235.
Step 9: Lauroyl-CoA <=> 2-trans-Dodecenoyl-CoA. Lauroyl-CoA + FAD <=> 2-trans-Dodecenoyl-CoA + FADH2 (R03857, EC 1.3.3.6, 1.3.8.7, 1.3.8.8). Catalysed by acyl-CoA oxidase: CT688_02415; acyl-CoA dehydrogenase: CT688_02615, CT688_04840, CT688_10240, CT688_10320, CT688_11965, CT688_15090, CT688_15210; long-chain-acyl-CoA dehydrogenase: CT688_04815, CT688_06275.
Step 10: 2-trans-Dodecenoyl-CoA <=> (S)-3-Hydroxydodecanoyl-CoA. (S)-3-Hydroxydodecanoyl-CoA <=> 2-trans-Dodecenoyl-CoA + H2O (R04170, EC 4.2.1.17). Catalysed by enoyl-CoA hydratase: CT688_03790; 3-hydroxyacyl-CoA dehydrogenase / enoyl-CoA hydratase / 3-hydroxybutyryl-CoA epimerase: CT688_03845, CT688_16800.
Step 11: (S)-3-Hydroxydodecanoyl-CoA <=> 3-Oxododecanoyl-CoA. (S)-3-Hydroxydodecanoyl-CoA + NAD+ <=> 3-Oxododecanoyl-CoA + NADH + H+ (R04741, EC 1.1.1.35). Catalysed by 3-hydroxyacyl-CoA dehydrogenase / enoyl-CoA hydratase / 3-hydroxybutyryl-CoA epimerase: CT688_03845, CT688_16800.
Step 12: 3-Oxododecanoyl-CoA <=> Decanoyl-CoA + Acetyl-CoA. Decanoyl-CoA + Acetyl-CoA <=> CoA + 3-Oxododecanoyl-CoA (R04742, EC 2.3.1.16). Catalysed by acetyl-CoA acyltransferase: CT688_03270, CT688_03325, CT688_10235.
Step 13: Decanoyl-CoA <=> trans-Dec-2-enoyl-CoA. Decanoyl-CoA + FAD <=> trans-Dec-2-enoyl-CoA + FADH2 (R04754, EC 1.3.3.6, 1.3.8.7, 1.3.8.8). Catalysed by acyl-CoA oxidase: CT688_02415; acyl-CoA dehydrogenase: CT688_02615, CT688_04840, CT688_10240, CT688_10320, CT688_11965, CT688_15090, CT688_15210; long-chain-acyl-CoA dehydrogenase: CT688_04815, CT688_06275.
Step 14: trans-Dec-2-enoyl-CoA <=> (S)-Hydroxydecanoyl-CoA. (S)-Hydroxydecanoyl-CoA <=> trans-Dec-2-enoyl-CoA + H2O (R04744, EC 4.2.1.17). Catalysed by enoyl-CoA hydratase: CT688_03790; 3-hydroxyacyl-CoA dehydrogenase / enoyl-CoA hydratase / 3-hydroxybutyryl-CoA epimerase: CT688_03845, CT688_16800.
Step 15: (S)-Hydroxydecanoyl-CoA <=> 3-Oxodecanoyl-CoA. Reaction R04743. No gene is listed for this step.
Step 16: 3-Oxodecanoyl-CoA <=> Octanoyl-CoA + Acetyl-CoA. Octanoyl-CoA + Acetyl-CoA <=> CoA + 3-Oxodecanoyl-CoA (R03778, EC 2.3.1.16). Catalysed by acetyl-CoA acyltransferase: CT688_03270, CT688_03325, CT688_10235.
Step 17: Octanoyl-CoA <=> trans-Oct-2-enoyl-CoA. Octanoyl-CoA + FAD <=> trans-Oct-2-enoyl-CoA + FADH2 (R03777, EC 1.3.3.6, 1.3.8.7, 1.3.8.8). Catalysed by acyl-CoA oxidase: CT688_02415; acyl-CoA dehydrogenase: CT688_02615, CT688_04840, CT688_10240, CT688_10320, CT688_11965, CT688_15090, CT688_15210; long-chain-acyl-CoA dehydrogenase: CT688_04815, CT688_06275.
Step 18: trans-Oct-2-enoyl-CoA <=> (S)-3-Hydroxyoctanoyl-CoA. (S)-3-Hydroxyoctanoyl-CoA <=> trans-Oct-2-enoyl-CoA + H2O (R04746, EC 4.2.1.17). Catalysed by enoyl-CoA hydratase: CT688_03790; 3-hydroxyacyl-CoA dehydrogenase / enoyl-CoA hydratase / 3-hydroxybutyryl-CoA epimerase: CT688_03845, CT688_16800.
Step 19: (S)-3-Hydroxyoctanoyl-CoA <=> 3-Oxooctanoyl-CoA. (S)-3-Hydroxyoctanoyl-CoA + NAD+ <=> 3-Oxooctanoyl-CoA + NADH + H+ (R04745, EC 1.1.1.35). Catalysed by 3-hydroxyacyl-CoA dehydrogenase / enoyl-CoA hydratase / 3-hydroxybutyryl-CoA epimerase: CT688_03845, CT688_16800.
Step 20: 3-Oxooctanoyl-CoA <=> Hexanoyl-CoA + Acetyl-CoA. Hexanoyl-CoA + Acetyl-CoA <=> CoA + 3-Oxooctanoyl-CoA (R04747, EC 2.3.1.16). Catalysed by acetyl-CoA acyltransferase: CT688_03270, CT688_03325, CT688_10235.
Step 21: Hexanoyl-CoA <=> trans-Hex-2-enoyl-CoA. Hexanoyl-CoA + FAD <=> trans-Hex-2-enoyl-CoA + FADH2 (R04751, EC 1.3.3.6, 1.3.8.7, 1.3.8.8). Catalysed by acyl-CoA oxidase: CT688_02415; acyl-CoA dehydrogenase: CT688_02615, CT688_04840, CT688_10240, CT688_10320, CT688_11965, CT688_15090, CT688_15210; long-chain-acyl-CoA dehydrogenase: CT688_04815, CT688_06275.
Step 22: trans-Hex-2-enoyl-CoA <=> (S)-Hydroxyhexanoyl-CoA. (S)-Hydroxyhexanoyl-CoA <=> trans-Hex-2-enoyl-CoA + H2O (R04749, EC 4.2.1.17). Catalysed by enoyl-CoA hydratase: CT688_03790; 3-hydroxyacyl-CoA dehydrogenase / enoyl-CoA hydratase / 3-hydroxybutyryl-CoA epimerase: CT688_03845, CT688_16800.
Step 23: (S)-Hydroxyhexanoyl-CoA <=> 3-Oxohexanoyl-CoA. (S)-Hydroxyhexanoyl-CoA + NAD+ <=> 3-Oxohexanoyl-CoA + NADH + H+ (R04748, EC 1.1.1.35). Catalysed by 3-hydroxyacyl-CoA dehydrogenase / enoyl-CoA hydratase / 3-hydroxybutyryl-CoA epimerase: CT688_03845, CT688_16800.
Step 24: 3-Oxohexanoyl-CoA <=> Butanoyl-CoA + Acetyl-CoA. Acetyl-CoA + Butanoyl-CoA <=> CoA + 3-Oxohexanoyl-CoA (R01177, EC 2.3.1.16, 2.3.1.9). Catalysed by acetyl-CoA C-acetyltransferase: CT688_03270, CT688_03325, CT688_03355, CT688_03840, CT688_04790, CT688_05525, CT688_09575, CT688_10555, CT688_14570, CT688_16805; acetyl-CoA acyltransferase: CT688_03270, CT688_03325, CT688_10235.
Step 25: Butanoyl-CoA <=> Crotonoyl-CoA. Butanoyl-CoA + FAD <=> FADH2 + Crotonoyl-CoA (R01175, EC 1.3.3.6, 1.3.8.7). Catalysed by acyl-CoA oxidase: CT688_02415; acyl-CoA dehydrogenase: CT688_02615, CT688_04840, CT688_10240, CT688_10320, CT688_11965, CT688_15090, CT688_15210.
Step 26: Crotonoyl-CoA <=> (S)-3-Hydroxybutanoyl-CoA. (S)-3-Hydroxybutanoyl-CoA <=> Crotonoyl-CoA + H2O (R03026, EC 4.2.1.17). Catalysed by enoyl-CoA hydratase: CT688_03790; 3-hydroxyacyl-CoA dehydrogenase / enoyl-CoA hydratase / 3-hydroxybutyryl-CoA epimerase: CT688_03845, CT688_16800.
Step 27: (S)-3-Hydroxybutanoyl-CoA <=> Acetoacetyl-CoA. (S)-3-Hydroxybutanoyl-CoA + NAD+ <=> Acetoacetyl-CoA + NADH + H+ (R01975, EC 1.1.1.35). Catalysed by 3-hydroxyacyl-CoA dehydrogenase / enoyl-CoA hydratase / 3-hydroxybutyryl-CoA epimerase: CT688_03845, CT688_16800.
Step 28: Acetoacetyl-CoA <=> Acetyl-CoA. 2 Acetyl-CoA <=> CoA + Acetoacetyl-CoA (R00238, EC 2.3.1.16, 2.3.1.9). Catalysed by acetyl-CoA C-acetyltransferase: CT688_03270, CT688_03325, CT688_03355, CT688_03840, CT688_04790, CT688_05525, CT688_09575, CT688_10555, CT688_14570, CT688_16805; acetyl-CoA acyltransferase: CT688_03270, CT688_03325, CT688_10235.

[Citrate cycle (TCA cycle, Krebs cycle) (module M00009, complete in this genome)]
Step 1: Acetyl-CoA + Oxaloacetate <=> Citrate. Citrate + CoA <=> Acetyl-CoA + H2O + Oxaloacetate (R00351, EC 2.3.3.1). Catalysed by citrate synthase: gltA (CT688_04015).
Step 2: Citrate <=> Isocitrate. Citrate <=> cis-Aconitate + H2O (R01325, EC 4.2.1.3). Catalysed by aconitate hydratase: acnA (CT688_08100). Then: Isocitrate <=> cis-Aconitate + H2O (R01900, EC 4.2.1.3). Catalysed by aconitate hydratase: acnA. Alternatively: Citrate <=> Isocitrate (R01324, EC 4.2.1.3). Catalysed by aconitate hydratase: acnA.
Step 3: Isocitrate <=> 2-Oxoglutarate. Isocitrate + NADP+ <=> Oxalosuccinate + NADPH + H+ (R01899, EC 1.1.1.42). Catalysed by isocitrate dehydrogenase: CT688_10100. Then: Oxalosuccinate <=> 2-Oxoglutarate + CO2 (R00268, EC 1.1.1.42). Catalysed by isocitrate dehydrogenase: CT688_10100. Alternatively: Isocitrate + NADP+ <=> 2-Oxoglutarate + CO2 + NADPH + H+ (R00267, EC 1.1.1.42). Catalysed by isocitrate dehydrogenase: CT688_10100.
Step 4: 2-Oxoglutarate + Enzyme N6-(lipoyl)lysine => [Dihydrolipoyllysine-residue succinyltransferase] S-succinyldihydrolipoyllysine. 2-Oxoglutarate + Thiamin diphosphate <=> 3-Carboxy-1-hydroxypropyl-ThPP + CO2 (R00621, EC 1.2.4.2). Catalysed by multifunctional 2-oxoglutarate metabolism enzyme: kgd (CT688_09775). Then: 3-Carboxy-1-hydroxypropyl-ThPP + Enzyme N6-(lipoyl)lysine <=> [Dihydrolipoyllysine-residue succinyltransferase] S-succinyldihydrolipoyllysine + Thiamin diphosphate (R03316, EC 1.2.4.2). Catalysed by multifunctional 2-oxoglutarate metabolism enzyme: kgd. Alternatively: 2-Oxoglutarate + Enzyme N6-(lipoyl)lysine <=> [Dihydrolipoyllysine-residue succinyltransferase] S-succinyldihydrolipoyllysine + CO2 (R01700, EC 1.2.4.2). Catalysed by multifunctional 2-oxoglutarate metabolism enzyme: kgd.
Step 5: [Dihydrolipoyllysine-residue succinyltransferase] S-succinyldihydrolipoyllysine => Succinyl-CoA + Enzyme N6-(dihydrolipoyl)lysine. Succinyl-CoA + Enzyme N6-(dihydrolipoyl)lysine <=> CoA + [Dihydrolipoyllysine-residue succinyltransferase] S-succinyldihydrolipoyllysine (R02570, EC 2.3.1.61). Catalysed by multifunctional 2-oxoglutarate metabolism enzyme: kgd.
Step 6: Enzyme N6-(dihydrolipoyl)lysine <=> Enzyme N6-(lipoyl)lysine. Enzyme N6-(dihydrolipoyl)lysine + NAD+ <=> Enzyme N6-(lipoyl)lysine + NADH + H+ (R07618, EC 1.8.1.4). Catalysed by dihydrolipoyl dehydrogenase: lpdA (CT688_13905).
- Alternative to steps 4-5: 2-Oxoglutarate <=> Succinyl-CoA. 2 Reduced ferredoxin + Succinyl-CoA + CO2 + 2 H+ <=> 2 Oxidized ferredoxin + 2-Oxoglutarate + CoA (R01197, EC 1.2.7.11, 1.2.7.3). Catalysed by 2-oxoglutarate/2-oxoacid ferredoxin oxidoreductase subunit beta: CT688_02575.
Step 7: Succinyl-CoA <=> Succinate. ATP + Succinate + CoA <=> ADP + Orthophosphate + Succinyl-CoA (R00405, EC 6.2.1.5). Catalysed by succinyl-CoA synthetase alpha subunit: CT688_11455; succinyl-CoA synthetase beta subunit: CT688_11460.
Step 8: Succinate <=> Fumarate. Quinone + Succinate <=> Hydroquinone + Fumarate (R02164, EC 1.3.5.1). Catalysed by succinate dehydrogenase flavoprotein subunit: CT688_04370, sdhA (CT688_09205); succinate dehydrogenase iron-sulfur subunit: CT688_04365, CT688_09210; succinate dehydrogenase cytochrome b subunit: sdhC (CT688_04380), CT688_09200; succinate dehydrogenase membrane anchor subunit: CT688_04375.
Step 9: Fumarate <=> (S)-Malate. (S)-Malate <=> Fumarate + H2O (R01082, EC 4.2.1.2). Catalysed by fumarate hydratase, class I: CT688_09985; fumarate hydratase, class II: aspA (CT688_10180).
Step 10: (S)-Malate <=> Oxaloacetate. (S)-Malate + NAD+ <=> Oxaloacetate + NADH + H+ (R00342, EC 1.1.1.37). Catalysed by malate dehydrogenase: CT688_05535. Alternatively: (S)-Malate + Quinone <=> Oxaloacetate + Hydroquinone (R00361, EC 1.1.5.4). Catalysed by malate dehydrogenase (quinone): mqo (CT688_09005).

[Tetrahydrofolate biosynthesis, GTP => THF (module M00126, complete in this genome)]
Step 1: GTP <=> Formamidopyrimidine nucleoside triphosphate. GTP + H2O <=> Formamidopyrimidine nucleoside triphosphate (R00428, EC 3.5.4.16). Catalysed by GTP cyclohydrolase IA: folE (CT688_02790).
Step 2: Formamidopyrimidine nucleoside triphosphate <=> 2,5-Diaminopyrimidine nucleoside triphosphate. Formamidopyrimidine nucleoside triphosphate + H2O <=> 2,5-Diaminopyrimidine nucleoside triphosphate + Formate (R05046, EC 3.5.4.16). Catalysed by GTP cyclohydrolase IA: folE.
Step 3: 2,5-Diaminopyrimidine nucleoside triphosphate <=> 2,5-Diamino-6-(5'-triphosphoryl-3',4'-trihydroxy-2'-oxopentyl)-amino-4-oxopyrimidine (R05048, EC 3.5.4.16). Catalysed by GTP cyclohydrolase IA: folE.
Step 4: 2,5-Diamino-6-(5'-triphosphoryl-3',4'-trihydroxy-2'-oxopentyl)-amino-4-oxopyrimidine <=> 7,8-Dihydroneopterin 3'-triphosphate. 7,8-Dihydroneopterin 3'-triphosphate + H2O <=> 2,5-Diamino-6-(5'-triphosphoryl-3',4'-trihydroxy-2'-oxopentyl)-amino-4-oxopyrimidine (R04639, EC 3.5.4.16). Catalysed by GTP cyclohydrolase IA: folE.
Step 5: 7,8-Dihydroneopterin 3'-triphosphate <=> Dihydroneopterin phosphate. Reaction R04638. No gene is listed for this step.
Step 6: Dihydroneopterin phosphate <=> 7,8-Dihydroneopterin. Reaction R04621. No gene is listed for this step.
- Alternative to steps 5-6: 7,8-Dihydroneopterin 3'-triphosphate <=> 7,8-Dihydroneopterin. 7,8-Dihydroneopterin 3'-triphosphate + 3 H2O <=> 7,8-Dihydroneopterin + 3 Orthophosphate (R04620, EC 3.1.3.1). Catalysed by alkaline phosphatase D: CT688_14280.
Step 7: 7,8-Dihydroneopterin <=> 6-(Hydroxymethyl)-7,8-dihydropterin. 7,8-Dihydroneopterin <=> Glycolaldehyde + 6-(Hydroxymethyl)-7,8-dihydropterin (R03504, EC 4.1.2.25). Catalysed by 7,8-dihydroneopterin aldolase/epimerase/oxygenase: folB (CT688_02800).
Step 8: 6-(Hydroxymethyl)-7,8-dihydropterin <=> 6-Hydroxymethyl-7,8-dihydropterin diphosphate. ATP + 6-(Hydroxymethyl)-7,8-dihydropterin <=> AMP + 6-Hydroxymethyl-7,8-dihydropterin diphosphate (R03503, EC 2.7.6.3). Catalysed by 2-amino-4-hydroxy-6-hydroxymethyldihydropteridine diphosphokinase: folK (CT688_02805).
Step 9: From the product of step 7: 6-(Hydroxymethyl)-7,8-dihydropterin <=> Dihydropteroate. 6-(Hydroxymethyl)-7,8-dihydropterin + 4-Aminobenzoate <=> Dihydropteroate + H2O (R03066, EC 2.5.1.15). Catalysed by dihydropteroate synthase: folP (CT688_02795), folP (CT688_09880).
Step 10: From the product of step 8: 6-Hydroxymethyl-7,8-dihydropterin diphosphate <=> Dihydropteroate. 6-Hydroxymethyl-7,8-dihydropterin diphosphate + 4-Aminobenzoate <=> Diphosphate + Dihydropteroate (R03067, EC 2.5.1.15). Catalysed by dihydropteroate synthase: folP.
Step 11: Dihydropteroate <=> Dihydrofolate. ATP + Dihydropteroate + L-Glutamate <=> ADP + Orthophosphate + Dihydrofolate (R02237, EC 6.3.2.12, 6.3.2.17). Catalysed by dihydrofolate synthase / folylpolyglutamate synthase: CT688_05545.
Step 12: Dihydrofolate <=> Tetrahydrofolate. Tetrahydrofolate + NAD+ <=> Dihydrofolate + NADH + H+ (R00936, EC 1.5.1.3). Catalysed by dihydrofolate reductase: CT688_11535. Alternatively: Tetrahydrofolate + NADP+ <=> Dihydrofolate + NADPH + H+ (R00939, EC 1.5.1.3). Catalysed by dihydrofolate reductase: CT688_11535.

[Pentose phosphate pathway (Pentose phosphate cycle) (module M00004, complete in this genome)]
Step 1: beta-D-Glucose 6-phosphate <=> D-Glucono-1,5-lactone 6-phosphate. beta-D-Glucose 6-phosphate + NADP+ <=> D-Glucono-1,5-lactone 6-phosphate + NADPH + H+ (R02736, EC 1.1.1.363, 1.1.1.49). Catalysed by glucose-6-phosphate 1-dehydrogenase: CT688_08260. Alternatively: beta-D-Glucose 6-phosphate + NAD+ <=> D-Glucono-1,5-lactone 6-phosphate + NADH + H+ (R10907, EC 1.1.1.363). Catalysed by glucose-6-phosphate 1-dehydrogenase: CT688_08260.
Step 2: D-Glucono-1,5-lactone 6-phosphate <=> 6-Phospho-D-gluconate. D-Glucono-1,5-lactone 6-phosphate + H2O <=> 6-Phospho-D-gluconate (R02035, EC 3.1.1.31). Catalysed by 6-phosphogluconolactonase: pgl (CT688_08270).
Step 3: 6-Phospho-D-gluconate <=> D-Ribulose 5-phosphate. 6-Phospho-D-gluconate + NADP+ <=> D-Ribulose 5-phosphate + CO2 + NADPH + H+ (R01528, EC 1.1.1.44). Catalysed by 6-phosphogluconate dehydrogenase: CT688_07670. Alternatively: 6-Phospho-D-gluconate + NAD+ <=> D-Ribulose 5-phosphate + CO2 + NADH + H+ (R10221, EC 1.1.1.343). Catalysed by 6-phosphogluconate dehydrogenase: CT688_07670.
Step 4: D-Ribulose 5-phosphate <=> D-Xylulose 5-phosphate (R01529, EC 5.1.3.1). Catalysed by ribulose-phosphate 3-epimerase: rpe (CT688_08340).
Step 5: From the product of step 3: D-Ribulose 5-phosphate <=> D-Ribose 5-phosphate. D-Ribose 5-phosphate <=> D-Ribulose 5-phosphate (R01056, EC 5.3.1.6). Catalysed by ribose 5-phosphate isomerase B: CT688_05485.
Step 6: D-Ribose 5-phosphate + D-Xylulose 5-phosphate <=> Sedoheptulose 7-phosphate + D-Glyceraldehyde 3-phosphate. Sedoheptulose 7-phosphate + D-Glyceraldehyde 3-phosphate <=> D-Ribose 5-phosphate + D-Xylulose 5-phosphate (R01641, EC 2.2.1.1). Catalysed by transketolase: CT688_08250.
Step 7: Sedoheptulose 7-phosphate + D-Glyceraldehyde 3-phosphate <=> D-Erythrose 4-phosphate + D-Fructose 6-phosphate (R08575, EC 2.2.1.2). Catalysed by transaldolase: tal (CT688_08255).
Step 8: D-Erythrose 4-phosphate + D-Xylulose 5-phosphate <=> D-Fructose 6-phosphate + D-Glyceraldehyde 3-phosphate. D-Fructose 6-phosphate + D-Glyceraldehyde 3-phosphate <=> D-Erythrose 4-phosphate + D-Xylulose 5-phosphate (R01067, EC 2.2.1.1). Catalysed by transketolase: CT688_08250.
Step 9: D-Fructose 6-phosphate <=> alpha-D-Glucose 6-phosphate. alpha-D-Glucose 6-phosphate <=> D-Fructose 6-phosphate (R13199, EC 5.3.1.9). Catalysed by glucose-6-phosphate isomerase: CT688_11490.
Step 10: alpha-D-Glucose 6-phosphate <=> beta-D-Glucose 6-phosphate (R02739, EC 5.3.1.9). Catalysed by glucose-6-phosphate isomerase: CT688_11490.

[Valine/isoleucine biosynthesis, pyruvate => valine / 2-oxobutanoate => isoleucine (module M00019, complete in this genome)]
Step 1: Pyruvate <=> (S)-2-Acetolactate. (S)-2-Acetolactate + CO2 <=> 2 Pyruvate (R00226, EC 2.2.1.6). Catalysed by acetolactate synthase I/II/III large subunit: CT688_09440; acetolactate synthase I/III small subunit: CT688_09435.
Step 2: (S)-2-Acetolactate <=> 3-Hydroxy-3-methyl-2-oxobutanoic acid (R05071, EC 1.1.1.86). Catalysed by ketol-acid reductoisomerase: CT688_09430.
Step 3: 3-Hydroxy-3-methyl-2-oxobutanoic acid => (R)-2,3-Dihydroxy-3-methylbutanoate. (R)-2,3-Dihydroxy-3-methylbutanoate + NADP+ <=> 3-Hydroxy-3-methyl-2-oxobutanoic acid + NADPH + H+ (R04440, EC 1.1.1.86). Catalysed by ketol-acid reductoisomerase: CT688_09430.
- Alternative to steps 2-3: (S)-2-Acetolactate => (R)-2,3-Dihydroxy-3-methylbutanoate. (R)-2,3-Dihydroxy-3-methylbutanoate + NADP+ <=> (S)-2-Acetolactate + NADPH + H+ (R04439, EC 1.1.1.86). Catalysed by ketol-acid reductoisomerase: CT688_09430.
Step 4: (R)-2,3-Dihydroxy-3-methylbutanoate <=> 3-Methyl-2-oxobutanoic acid. (R)-2,3-Dihydroxy-3-methylbutanoate <=> 3-Methyl-2-oxobutanoic acid + H2O (R04441, EC 4.2.1.9). Catalysed by dihydroxy-acid dehydratase: CT688_09455, ilvD (CT688_10030).
Step 5: 3-Methyl-2-oxobutanoic acid <=> L-Valine. L-Valine + 2-Oxoglutarate <=> 3-Methyl-2-oxobutanoic acid + L-Glutamate (R01214, EC 2.6.1.42). Catalysed by branched-chain amino acid aminotransferase: CT688_06160, CT688_06230.
Step 6: New starting compound: 2-Oxobutanoate <=> (S)-2-Aceto-2-hydroxybutanoate. Pyruvate + 2-Oxobutanoate <=> (S)-2-Aceto-2-hydroxybutanoate + CO2 (R08648, EC 2.2.1.6). Catalysed by acetolactate synthase I/II/III large subunit: CT688_09440; acetolactate synthase I/III small subunit: CT688_09435.
Step 7: (S)-2-Aceto-2-hydroxybutanoate <=> (R)-3-Hydroxy-3-methyl-2-oxopentanoate (R05069, EC 1.1.1.86). Catalysed by ketol-acid reductoisomerase: CT688_09430.
Step 8: (R)-3-Hydroxy-3-methyl-2-oxopentanoate => (R)-2,3-Dihydroxy-3-methylpentanoate. (R)-2,3-Dihydroxy-3-methylpentanoate + NADP+ <=> (R)-3-Hydroxy-3-methyl-2-oxopentanoate + NADPH + H+ (R05068, EC 1.1.1.86). Catalysed by ketol-acid reductoisomerase: CT688_09430.
Step 9: (R)-2,3-Dihydroxy-3-methylpentanoate <=> (S)-3-Methyl-2-oxopentanoic acid. (R)-2,3-Dihydroxy-3-methylpentanoate <=> (S)-3-Methyl-2-oxopentanoic acid + H2O (R05070, EC 4.2.1.9). Catalysed by dihydroxy-acid dehydratase: CT688_09455, ilvD.
Step 10: (S)-3-Methyl-2-oxopentanoic acid <=> L-Isoleucine. L-Isoleucine + 2-Oxoglutarate <=> (S)-3-Methyl-2-oxopentanoic acid + L-Glutamate (R02199, EC 2.6.1.42). Catalysed by branched-chain amino acid aminotransferase: CT688_06160, CT688_06230.

[Glycolysis (Embden-Meyerhof pathway), glucose => pyruvate (module M00001, complete in this genome)]
Step 1: alpha-D-Glucose <=> alpha-D-Glucose 6-phosphate. Polyphosphate + alpha-D-Glucose <=> Polyphosphate + alpha-D-Glucose 6-phosphate (R02189, EC 2.7.1.63). Catalysed by polyphosphate glucokinase: CT688_07595.
Step 2: alpha-D-Glucose 6-phosphate <=> D-Fructose 6-phosphate. Reaction R13199 (CT688_11490), as in step 9 of module M00004.
Step 3: D-Fructose 6-phosphate <=> D-Fructose 1,6-bisphosphate. ATP + D-Fructose 6-phosphate <=> ADP + D-Fructose 1,6-bisphosphate (R00756, EC 2.7.1.11). Catalysed by ATP-dependent phosphofructokinase / diphosphate-dependent phosphofructokinase: CT688_09475.
Step 4: D-Fructose 1,6-bisphosphate <=> Glycerone phosphate + D-Glyceraldehyde 3-phosphate (R01068, EC 4.1.2.13). Catalysed by fructose-bisphosphate aldolase, class II: CT688_14290.
Step 5: Glycerone phosphate <=> D-Glyceraldehyde 3-phosphate. D-Glyceraldehyde 3-phosphate <=> Glycerone phosphate (R01015, EC 5.3.1.1). Catalysed by triosephosphate isomerase (TIM): CT688_08280.
Step 6: D-Glyceraldehyde 3-phosphate <=> 3-Phospho-D-glyceroyl phosphate. D-Glyceraldehyde 3-phosphate + Orthophosphate + NAD+ <=> 3-Phospho-D-glyceroyl phosphate + NADH + H+ (R01061, EC 1.2.1.12). Catalysed by glyceraldehyde 3-phosphate dehydrogenase (phosphorylating): gap (CT688_08290).
Step 7: 3-Phospho-D-glyceroyl phosphate <=> 3-Phospho-D-glycerate. ATP + 3-Phospho-D-glycerate <=> ADP + 3-Phospho-D-glyceroyl phosphate (R01512, EC 2.7.2.3). Catalysed by phosphoglycerate kinase: pgk (CT688_08285).
Step 8: 3-Phospho-D-glycerate <=> 2-Phospho-D-glycerate. 2-Phospho-D-glycerate <=> 3-Phospho-D-glycerate (R01518, EC 5.4.2.11). Catalysed by 2,3-bisphosphoglycerate-dependent phosphoglycerate mutase: gpmA (CT688_13695).
Step 9: 2-Phospho-D-glycerate <=> Phosphoenolpyruvate. 2-Phospho-D-glycerate <=> Phosphoenolpyruvate + H2O (R00658, EC 4.2.1.11). Catalysed by enolase 1/2/3: CT688_10850.
Step 10: Phosphoenolpyruvate <=> Pyruvate. ATP + Pyruvate <=> ADP + Phosphoenolpyruvate (R00200, EC 2.7.1.40). Catalysed by pyruvate kinase: CT688_01315, pyk (CT688_06920).

[Lysine biosynthesis, succinyl-DAP pathway, aspartate => lysine (module M00016, complete in this genome)]
Step 1: L-Aspartate <=> 4-Phospho-L-aspartate. ATP + L-Aspartate <=> ADP + 4-Phospho-L-aspartate (R00480, EC 2.7.2.4). Catalysed by aspartate kinase: CT688_02000.
Step 2: 4-Phospho-L-aspartate <=> L-Aspartate 4-semialdehyde. L-Aspartate 4-semialdehyde + Orthophosphate + NADP+ <=> 4-Phospho-L-aspartate + NADPH + H+ (R02291, EC 1.2.1.11). Catalysed by aspartate-semialdehyde dehydrogenase: CT688_02010.
